AGORA2 Escherichia coli P0298942 10: Vitamin B2 metabolism
Organism: Escherichia coli P0298942 10
14 reactions and 13 genes.

1. 3,4-Dihydroxy-2-butanone-4-phosphate synthase (DB4PS), EC 4.1.99.12
   D-ribulose 5-phosphate(2-) -> 3,4-dihydroxy-2-butanone 4-phosphate + Formate + proton  (cytosol)
   Genes: 1116147.3.3751_6.peg
   MetaNetX MNXR26412

2. riboflavin synthase (RBFSa), EC 2.5.1.9
   4-(1-D-Ribitylamino)-5-aminouracil + 3,4-dihydroxy-2-butanone 4-phosphate -> 6,7-Dimethyl-8-(1-D-ribityl)lumazine + 2 Water + hydrogenphosphate  (cytosol)
   Genes: 1116147.3.848_8.peg
   MetaNetX MNXR82301

3. riboflavin synthase (RBFSb), EC 2.5.1.9
   2 6,7-Dimethyl-8-(1-D-ribityl)lumazine -> 4-(1-D-Ribitylamino)-5-aminouracil + Riboflavin  (cytosol)
   Genes: 1116147.3.2171_10.peg
   MetaNetX MNXR84099

4. Riboflavin Kinase (RBFK), EC 2.7.1.26
   ATP + Riboflavin -> ADP + FMN + proton  (cytosol)
   Genes: 1116147.3.427_17_19.peg
   KEGG R00549; MetaNetX MNXR103429

5. FMN Adenylyltransferase (FMNAT), EC 2.7.7.2
   ATP + FMN + proton -> Flavin adenine dinucleotide oxidized + Diphosphate  (cytosol)
   Genes: 1116147.3.427_17_19.peg
   Rhea 17240; KEGG R00161; MetaNetX MNXR95501

6. FMN reductase (FMNRx), EC 1.5.1.29
   FMN + proton + Nicotinamide adenine dinucleotide - reduced -> Reduced FMN + Nicotinamide adenine dinucleotide  (cytosol)
   Genes: ECP029894210_RS07080
   MetaNetX MNXR69003

7. diaminohydroxyphosphoribosylaminopryrimidine deaminase (25drapp) (DHPPDA2), EC 3.5.4.26
   2,5-Diamino-6-(ribosylamino)-4-(3H)-pyrimidinone 5-phosphate + Water + proton -> 5-Amino-6-(5-phosphoribosylamino)uracil + Ammonium  (cytosol)
   Genes: 1116147.3.847_2_5.peg

8. 5-amino-6-(5-phosphoribosylamino)uracil reductase (APRAUR), EC 1.1.1.193
   5-Amino-6-(5-phosphoribosylamino)uracil + proton + Nicotinamide adenine dinucleotide phosphate - reduced -> 5-Amino-6-(5-phosphoribitylamino)uracil + Nicotinamide adenine dinucleotide phosphate  (cytosol)
   Genes: 1116147.3.847_2_5.peg
   MetaNetX MNXR745

9. pyrimidine phosphatase (PMDPHT), EC 3.1.3.-
   5-Amino-6-(5-phosphoribitylamino)uracil + Water -> 4-(1-D-Ribitylamino)-5-aminouracil + hydrogenphosphate  (cytosol)
   MetaNetX MNXR4352

10. Ferroxidase (FERO), EC 1.16.3.1
   4 Fe2+ + 4 proton + O2 -> 4 Fe3+ + 2 Water  (cytosol)
   Genes: ECP029894210_RS06410
   MetaNetX MNXR2250

11. GTP cyclohydrolase II (GTPCII), EC 3.5.4.25
   GTP + 3 Water -> 2,5-Diamino-6-hydroxy-4-(5-phosphoribosylamino)-pyrimidine + Formate + 2 proton + Diphosphate  (cytosol)
   Genes: 1116147.3.1818.peg
   MetaNetX MNXR2835

12. diaminohydroxyphosphoribosylaminopyrimidine deaminase (DHPPDA), EC 3.5.4.26
   2,5-Diamino-6-hydroxy-4-(5-phosphoribosylamino)-pyrimidine + Water + proton -> 5-Amino-6-(5-phosphoribosylamino)uracil + Ammonium  (cytosol)
   Genes: ECP029894210_RS04125 and ECP029894210_RS04125
   MetaNetX MNXR82287

13. GTP diphosphokinase (GTPDPK), EC 2.7.6.5
   ATP + GTP -> AMP + Guanosine 3-diphosphate 5-triphosphate + proton  (cytosol)
   Genes: ECP029894210_RS16690 or ECP029894210_RS21835
   MetaNetX MNXR69192

14. 5-Nucleotidase (dTMP) (NTD5_a), EC 3.1.3.35, 3.1.3.5, 3.1.3.89
   Water + NMN -> hydrogenphosphate + N-Ribosylnicotinamide  (cytosol)
   Genes: ECP029894210_RS04475 or ECP029894210_RS24030
   MetaNetX MNXR15016